Benzoate degradation in Staphylococcus lugdunensis HKU09-01
Subsystem of KBase model GCF_000025085.1, a genome-scale metabolic model of Staphylococcus lugdunensis HKU09-01. It holds 3 reactions and 3 genes.
The model file names no subsystems; reactions are grouped by the subsystem or pathway that their identifiers have in BiGG, VMH, KEGG or MetaCyc, so a group may be only a fragment of its pathway.

- H+ + 4-Carboxymuconolactone -> CO2 + 3-oxoadipate-enol-lactone in the cytosol. 4-Carboxymuconolactone carboxy-lyase (EC 4.1.1.44), encoded by SLGD_RS10915. KEGG R03470.
- H2O + 3-oxoadipate-enol-lactone -> H+ + 3-Oxoadipate in the cytosol. 4-Carboxymethylbut-3-en-4-olide enol-lactonohydrolase (EC 3.1.1.24), encoded by SLGD_RS10850. KEGG R02991.
- 2-Hydroxymuconate -> 4-Oxalocrotonate in the cytosol. 4-oxalocrotonate tautomerase (EC 5.3.2.-, 5.3.2.6), encoded by SLGD_RS07490. KEGG R03966.